(aminomethyl)phosphonate degradation in an organism or community that the file does not name
Subsystem of Generated from BioCyc Pathway/Genome Database (bernardnguyen/RetSynth), a genome-scale metabolic model of an organism or community that the file does not name. It holds 4 reactions and 7 genes.

- (aminomethyl)phosphonate + acetyl-CoA -> 2-N-acetamidomethylphosphonate + coenzyme A in the CCO-CYTOSOL. RXN0-7014, encoded by b4093.
- 2-N-acetamidomethylphosphonate + ATP -> alpha-D-ribose-1-(2-N-acetamidomethylphosphonate)-5-triphosphate + adenine in the CCO-CYTOSOL. RXN-17954 (EC 2.7.8.37), encoded by b4096 and b4100 and b4101 and b4099.
- alpha-D-ribose-1-(2-N-acetamidomethylphosphonate)-5-triphosphate + H2O -> alpha-D-ribose-1-(2-N-acetamidomethylphosphonate)-5-phosphate + diphosphate + H+ in the CCO-CYTOSOL. RXN-17955 (EC 3.6.1.63), encoded by b4095.
- alpha-D-ribose-1-(2-N-acetamidomethylphosphonate)-5-phosphate + S-adenosyl-L-methionine + a reduced electron acceptor -> 5-phospho-alpha-D-ribose 1,2-cyclic phosphate + N-methylacetamide + 5'-deoxyadenosine + L-methionine + H+ + an oxidized electron acceptor in the CCO-CYTOSOL. RXN-17956 (EC 4.7.1.1), encoded by b4098.

Genes: b4098, b4093, b4095, b4096, b4100, b4101, b4099